Pathway: Lipoic acid metabolism - Vreelandella aquamarina SCSIO 43005
KEGG pathway hmd00785
Organism: Vreelandella aquamarina SCSIO 43005 (Prokaryotes > Bacteria > other Gammaproteobacteria > Vreelandella)
The steps and any description are KEGG's general ones. This genome's genes are matched to them by orthology.
Class: Metabolism > Metabolism of cofactors and vitamins

Pyruvate oxidation, pyruvate => acetyl-CoA (module M00307, complete in this genome):
1. Pyruvate + Thiamin diphosphate => 2-(alpha-Hydroxyethyl)thiamine diphosphate. Pyruvate + Thiamin diphosphate <=> 2-(alpha-Hydroxyethyl)thiamine diphosphate + CO2 (R00014, EC 1.2.4.1). Catalysed by pyruvate dehydrogenase E1 component: aceE (CTT34_14920).
2. 2-(alpha-Hydroxyethyl)thiamine diphosphate + Enzyme N6-(lipoyl)lysine <=> [Dihydrolipoyllysine-residue acetyltransferase] S-acetyldihydrolipoyllysine + Thiamin diphosphate (R03270, EC 1.2.4.1). Catalysed by pyruvate dehydrogenase E1 component: aceE.
3. [Dihydrolipoyllysine-residue acetyltransferase] S-acetyldihydrolipoyllysine => Acetyl-CoA + Enzyme N6-(dihydrolipoyl)lysine. Acetyl-CoA + Enzyme N6-(dihydrolipoyl)lysine <=> CoA + [Dihydrolipoyllysine-residue acetyltransferase] S-acetyldihydrolipoyllysine (R02569, EC 2.3.1.12). Catalysed by pyruvate dehydrogenase E2 component (dihydrolipoyllysine-residue acetyltransferase): CTT34_14915.
Alternative to steps 1-3: Pyruvate => Acetyl-CoA. Pyruvate + CoA + NAD+ <=> Acetyl-CoA + CO2 + NADH + H+ (R00209, EC 1.2.1.104). Catalysed by pyruvate dehydrogenase E1 component: aceE; dihydrolipoyl dehydrogenase: lpdA (CTT34_05470); pyruvate dehydrogenase E2 component (dihydrolipoyllysine-residue acetyltransferase): CTT34_14915.
4. Enzyme N6-(dihydrolipoyl)lysine <=> Enzyme N6-(lipoyl)lysine. Enzyme N6-(dihydrolipoyl)lysine + NAD+ <=> Enzyme N6-(lipoyl)lysine + NADH + H+ (R07618, EC 1.8.1.4). Catalysed by dihydrolipoyl dehydrogenase: lpdA.

Lipoic acid biosynthesis, plants and bacteria, octanoyl-ACP => dihydrolipoyl-E2/H (module M00881, complete in this genome):
1. Octanoyl-[acp] => [Lipoyl-carrier protein E2]-N6-octanoyl-L-lysine. Octanoyl-[acp] + Lipoyl-carrier protein E2 <=> [Lipoyl-carrier protein E2]-N6-octanoyl-L-lysine + Acyl-carrier protein (R12427, EC 2.3.1.181). Catalysed by lipoyl(octanoyl) transferase: CTT34_07730.
2. [Lipoyl-carrier protein E2]-N6-octanoyl-L-lysine => Enzyme N6-(dihydrolipoyl)lysine. [Lipoyl-carrier protein E2]-N6-octanoyl-L-lysine + [Fe-S] cluster scaffold protein carrying a [4Fe-4S]2+ cluster + 2 S-Adenosyl-L-methionine + 2 Reduced [2Fe-2S] ferredoxin + 8 H+ <=> Enzyme N6-(dihydrolipoyl)lysine + [Fe-S] cluster scaffold protein + 2 Hydrogen sulfide + 4 Fe2+ + 2 L-Methionine + 2 5'-Deoxyadenosine + 2 Oxidized [2Fe-2S] ferredoxin (R12423, EC 2.8.1.8). Catalysed by lipoyl synthase: lipA (CTT34_07735).
3. From the substrate of step 1: Octanoyl-[acp] => [Glycine cleavage system H]-N6-octanoyl-L-lysine. Octanoyl-[acp] + Glycine cleavage system H <=> [Glycine cleavage system H]-N6-octanoyl-L-lysine + Acyl-carrier protein (R12428, EC 2.3.1.181). Catalysed by lipoyl(octanoyl) transferase: CTT34_07730.
4. [Glycine cleavage system H]-N6-octanoyl-L-lysine => Dihydrolipoylprotein. [Glycine cleavage system H]-N6-octanoyl-L-lysine + [Fe-S] cluster scaffold protein carrying a [4Fe-4S]2+ cluster + 2 S-Adenosyl-L-methionine + 2 Reduced [2Fe-2S] ferredoxin + 8 H+ <=> Dihydrolipoylprotein + [Fe-S] cluster scaffold protein + 2 Hydrogen sulfide + 4 Fe2+ + 2 L-Methionine + 2 5'-Deoxyadenosine + 2 Oxidized [2Fe-2S] ferredoxin (R12424, EC 2.8.1.8). Catalysed by lipoyl synthase: lipA.

Glycine cleavage system (module M00621, complete in this genome):
1. Glycine + Lipoylprotein <=> [Protein]-S8-aminomethyldihydrolipoyllysine + CO2 (R03425, EC 1.4.4.2). Catalysed by glycine cleavage system P protein (glycine dehydrogenase): gcvP (CTT34_09710).
2. [Protein]-S8-aminomethyldihydrolipoyllysine + Tetrahydrofolate <=> Dihydrolipoylprotein + 5,10-Methylenetetrahydrofolate + Ammonia (R04125, EC 2.1.2.10). Catalysed by glycine cleavage system T protein (aminomethyltransferase): gcvT (CTT34_09690).
3. Dihydrolipoylprotein <=> Lipoylprotein. Dihydrolipoylprotein + NAD+ <=> Lipoylprotein + NADH + H+ (R03815, EC 1.8.1.4). Catalysed by dihydrolipoyl dehydrogenase: lpdA.
4. From the substrate of step 2: Glycine + Tetrahydrofolate => Ammonia + 5,10-Methylenetetrahydrofolate. Glycine + Tetrahydrofolate + NAD+ <=> 5,10-Methylenetetrahydrofolate + Ammonia + CO2 + NADH + H+ (R01221, EC 1.4.1.27). Catalysed by glycine cleavage system P protein (glycine dehydrogenase): gcvP; dihydrolipoyl dehydrogenase: lpdA; glycine cleavage system T protein (aminomethyltransferase): gcvT; glycine cleavage system H protein: gcvH (CTT34_09705).

Further reactions:
Links Enzyme N6-(dihydrolipoyl)lysine + 2-Methylpropanoyl-CoA and [Dihydrolipoyllysine-residue (2-methylpropanoyl)transferase] S-(2-methylpropanoyl)dihydrolipoyllysine. 2-Methylpropanoyl-CoA + Enzyme N6-(dihydrolipoyl)lysine <=> CoA + [Dihydrolipoyllysine-residue (2-methylpropanoyl)transferase] S-(2-methylpropanoyl)dihydrolipoyllysine (R02662, EC 2.3.1.168). Catalysed by 2-oxoisovalerate dehydrogenase E2 component (dihydrolipoyl transacylase): CTT34_08585.
Links Enzyme N6-(dihydrolipoyl)lysine + (S)-2-Methylbutanoyl-CoA and [Dihydrolipoyllysine-residue (2-methylpropanoyl)transferase] S-(2-methylbutanoyl)dihydrolipoyllysine. (S)-2-Methylbutanoyl-CoA + Enzyme N6-(dihydrolipoyl)lysine <=> CoA + [Dihydrolipoyllysine-residue (2-methylpropanoyl)transferase] S-(2-methylbutanoyl)dihydrolipoyllysine (R03174, EC 2.3.1.168). Catalysed by 2-oxoisovalerate dehydrogenase E2 component (dihydrolipoyl transacylase): CTT34_08585.
Links Enzyme N6-(dihydrolipoyl)lysine + 3-Methylbutanoyl-CoA and [Dihydrolipoyllysine-residue (2-methylpropanoyl)transferase] S-(3-methylbutanoyl)dihydrolipoyllysine. 3-Methylbutanoyl-CoA + Enzyme N6-(dihydrolipoyl)lysine <=> CoA + [Dihydrolipoyllysine-residue (2-methylpropanoyl)transferase] S-(3-methylbutanoyl)dihydrolipoyllysine (R04097, EC 2.3.1.168). Catalysed by 2-oxoisovalerate dehydrogenase E2 component (dihydrolipoyl transacylase): CTT34_08585.
2-Oxoglutarate + Thiamin diphosphate => 3-Carboxy-1-hydroxypropyl-ThPP. 2-Oxoglutarate + Thiamin diphosphate <=> 3-Carboxy-1-hydroxypropyl-ThPP + CO2 (R00621, EC 1.2.4.2). Catalysed by 2-oxoglutarate dehydrogenase E1 component: CTT34_05460.
3-Carboxy-1-hydroxypropyl-ThPP + Enzyme N6-(lipoyl)lysine <=> [Dihydrolipoyllysine-residue succinyltransferase] S-succinyldihydrolipoyllysine + Thiamin diphosphate (R03316, EC 1.2.4.2). Catalysed by 2-oxoglutarate dehydrogenase E1 component: CTT34_05460.
Links Thiamin diphosphate + 3-Methyl-2-oxobutanoic acid and 2-Methyl-1-hydroxypropyl-ThPP. 3-Methyl-2-oxobutanoic acid + Thiamin diphosphate <=> 2-Methyl-1-hydroxypropyl-ThPP + CO2 (R07599, EC 1.2.4.4). Catalysed by 2-oxoisovalerate dehydrogenase E1 component subunit alpha: CTT34_08575; 2-oxoisovalerate dehydrogenase E1 component subunit beta: CTT34_08580.
Links 2-Methyl-1-hydroxypropyl-ThPP + Enzyme N6-(lipoyl)lysine and Thiamin diphosphate + [Dihydrolipoyllysine-residue (2-methylpropanoyl)transferase] S-(2-methylpropanoyl)dihydrolipoyllysine. 2-Methyl-1-hydroxypropyl-ThPP + Enzyme N6-(lipoyl)lysine <=> [Dihydrolipoyllysine-residue (2-methylpropanoyl)transferase] S-(2-methylpropanoyl)dihydrolipoyllysine + Thiamin diphosphate (R07600, EC 1.2.4.4). Catalysed by 2-oxoisovalerate dehydrogenase E1 component subunit alpha: CTT34_08575; 2-oxoisovalerate dehydrogenase E1 component subunit beta: CTT34_08580.
Links Thiamin diphosphate + 4-Methyl-2-oxopentanoate and 3-Methyl-1-hydroxybutyl-ThPP. 4-Methyl-2-oxopentanoate + Thiamin diphosphate <=> 3-Methyl-1-hydroxybutyl-ThPP + CO2 (R07601, EC 1.2.4.4). Catalysed by 2-oxoisovalerate dehydrogenase E1 component subunit alpha: CTT34_08575; 2-oxoisovalerate dehydrogenase E1 component subunit beta: CTT34_08580.
Links 3-Methyl-1-hydroxybutyl-ThPP + Enzyme N6-(lipoyl)lysine and Thiamin diphosphate + [Dihydrolipoyllysine-residue (2-methylpropanoyl)transferase] S-(3-methylbutanoyl)dihydrolipoyllysine. 3-Methyl-1-hydroxybutyl-ThPP + Enzyme N6-(lipoyl)lysine <=> [Dihydrolipoyllysine-residue (2-methylpropanoyl)transferase] S-(3-methylbutanoyl)dihydrolipoyllysine + Thiamin diphosphate (R07602, EC 1.2.4.4). Catalysed by 2-oxoisovalerate dehydrogenase E1 component subunit alpha: CTT34_08575; 2-oxoisovalerate dehydrogenase E1 component subunit beta: CTT34_08580.
Links Thiamin diphosphate + (S)-3-Methyl-2-oxopentanoic acid and 2-Methyl-1-hydroxybutyl-ThPP. (S)-3-Methyl-2-oxopentanoic acid + Thiamin diphosphate <=> 2-Methyl-1-hydroxybutyl-ThPP + CO2 (R07603, EC 1.2.4.4). Catalysed by 2-oxoisovalerate dehydrogenase E1 component subunit alpha: CTT34_08575; 2-oxoisovalerate dehydrogenase E1 component subunit beta: CTT34_08580.
Links 2-Methyl-1-hydroxybutyl-ThPP + Enzyme N6-(lipoyl)lysine and Thiamin diphosphate + [Dihydrolipoyllysine-residue (2-methylpropanoyl)transferase] S-(2-methylbutanoyl)dihydrolipoyllysine. 2-Methyl-1-hydroxybutyl-ThPP + Enzyme N6-(lipoyl)lysine <=> [Dihydrolipoyllysine-residue (2-methylpropanoyl)transferase] S-(2-methylbutanoyl)dihydrolipoyllysine + Thiamin diphosphate (R07604, EC 1.2.4.4). Catalysed by 2-oxoisovalerate dehydrogenase E1 component subunit alpha: CTT34_08575; 2-oxoisovalerate dehydrogenase E1 component subunit beta: CTT34_08580.
[Dihydrolipoyllysine-residue succinyltransferase] S-glutaryldihydrolipoyllysine => Enzyme N6-(dihydrolipoyl)lysine + Glutaryl-CoA. Glutaryl-CoA + Enzyme N6-(dihydrolipoyl)lysine <=> CoA + [Dihydrolipoyllysine-residue succinyltransferase] S-glutaryldihydrolipoyllysine (R02571, EC 2.3.1.61). Catalysed by 2-oxoglutarate dehydrogenase E2 component (dihydrolipoamide succinyltransferase): CTT34_05465.
[Dihydrolipoyllysine-residue succinyltransferase] S-succinyldihydrolipoyllysine => Succinyl-CoA + Enzyme N6-(dihydrolipoyl)lysine. Succinyl-CoA + Enzyme N6-(dihydrolipoyl)lysine <=> CoA + [Dihydrolipoyllysine-residue succinyltransferase] S-succinyldihydrolipoyllysine (R02570, EC 2.3.1.61). Catalysed by 2-oxoglutarate dehydrogenase E2 component (dihydrolipoamide succinyltransferase): CTT34_05465.

Modules complete in this genome:
Glycine cleavage system (M00621)
Pyruvate oxidation, pyruvate => acetyl-CoA (M00307)
Lipoic acid biosynthesis, plants and bacteria, octanoyl-ACP => dihydrolipoyl-E2/H (M00881)
